One subsystem of importModel (LabFisUFV/lista-GEM), a genome-scale metabolic model of Yarrowia lipolytica CLIB122: 19 reactions and 26 genes.

- H2O + trehalose -> 2 D-glucose in the vacuole. alpha,alpha-trehalase (EC 3.2.1.28), encoded by YALI0E07744g. Reaction included due to orthology with S. cerevisiae gene, added by getModelFromHomology
- (1-3)-beta-D-glucan + H2O -> D-glucose in the extracellular. exo-1,3-beta-glucan glucohydrase (EC 3.2.1.58, 3.2.1.6), encoded by YALI0B03564g or YALI0B17996g or YALI0F05390g. Reaction included due to orthology and bidirectional BLAST with S. cerevisiae gene, added by getModelFromHomology
- glycogen + H2O -> D-glucose in the vacuole. glucan 1,4-alpha-glucosidase, vacuole (EC 3.2.1.3), encoded by YALI0E05203g. Reaction included due to orthology with S. cerevisiae gene, added by getModelFromHomology
- ATP + D-fructose -> ADP + D-fructose 6-phosphate + H+ in the cytoplasm. hexokinase (D-fructose:ATP) (EC 2.7.1.1), encoded by YALI0B22308g. Reaction included due to bidirectional BLAST with S. cerevisiae gene, added by getModelFromHomology
- D-glucose 6-phosphate <-> D-fructose 6-phosphate in the cytoplasm. glucose-6-phosphate isomerase (EC 5.3.1.9), encoded by YALI0F07711g. Reaction included due to orthology and bidirectional BLAST with S. cerevisiae gene, added by getModelFromHomology
- ATP + D-mannose -> ADP + D-mannose 6-phosphate + H+ in the cytoplasm. hexokinase (D-mannose:ATP) (EC 2.7.1.1), encoded by YALI0B22308g. Reaction included due to bidirectional BLAST with S. cerevisiae gene, added by getModelFromHomology
- alpha-D-ribose 1-phosphate <-> ribose-5-phosphate in the cytoplasm. phosphopentomutase (EC 5.4.2.2, 5.4.2.7), encoded by YALI0E02090g or YALI0E02244g. Reaction included due to orthology and bidirectional BLAST with S. cerevisiae gene, added by getModelFromHomology
- H2O + sucrose -> D-fructose + D-glucose in the extracellular. sucrose hydrolyzing enxyme (EC 3.2.1.26), encoded by YALI0E26719g. Reaction included due to orthology and bidirectional BLAST with S. cerevisiae gene, added by getModelFromHomology
- H2O + cellobiose -> 2 D-glucose in the cytoplasm. cellobiose glucohydrolase (EC 3.2.1.21), encoded by YALI0F01672g or YALI0D18381g or YALI0B14289g. Reaction included from KEGG
- ATP + D-glucose -> ADP + D-glucose 6-phosphate + H+ in the cytoplasm. hexokinase (D-glucose:ATP) (EC 2.7.1.1, 2.7.1.2), encoded by YALI0B22308g or YALI0E15488g. Reaction included due to bidirectional BLAST with S. cerevisiae gene, added by getModelFromHomology
- D-glucose 6-phosphate + UDP-D-glucose -> alpha,alpha-trehalose 6-phosphate + H+ + UDP in the cytoplasm. alpha,alpha-trehalose-phosphate synthase (UDP-forming) (EC 2.4.1.15, 3.1.3.12), encoded by YALI0E14685g and YALI0D14476g and YALI0E31086g. Reaction included due to orthology and bidirectional BLAST with S. cerevisiae gene, added by getModelFromHomology, manual curated grRules
- alpha,alpha-trehalose 6-phosphate + H2O -> phosphate + trehalose in the cytoplasm. trehalose-phosphatase (EC 2.4.1.15, 3.1.3.12), encoded by YALI0E14685g and YALI0D14476g and YALI0E31086g. Reaction included due to orthology and bidirectional BLAST with S. cerevisiae gene, added by getModelFromHomology, manual curated grRules
- H2O + trehalose -> 2 D-glucose in the cytoplasm. alpha,alpha-trehalase (EC 3.2.1.28), encoded by YALI0D15598g. Reaction included due to orthology and bidirectional BLAST with S. cerevisiae gene, added by getModelFromHomology
- D-glucose 6-phosphate <-> D-glucose 1-phosphate in the cytoplasm. phosphoglucomutase (EC 5.4.2.2), encoded by YALI0E02090g. Reaction included due to orthology and bidirectional BLAST with S. cerevisiae gene, added by getModelFromHomology
- D-glucose 1-phosphate + H+ + UTP <-> diphosphate + UDP-D-glucose in the cytoplasm. UTP-glucose-1-phosphate uridylyltransferase (EC 2.7.7.9), encoded by YALI0A02310g. Reaction included due to orthology and bidirectional BLAST with S. cerevisiae gene, added by getModelFromHomology
- UDP-D-glucose [cytoplasm] -> (1-3)-beta-D-glucan [cell envelope] + H+ [cytoplasm] + UDP [cytoplasm]. 1,3-beta-glucan synthase (EC 2.4.1.34), encoded by YALI0C01411g or YALI0E21021g.
- H2O + UDP-D-glucose -> glycogen + H+ + UDP in the cytoplasm. glycogen (starch) synthase (EC 2.4.1.11, 2.4.1.186), encoded by (YALI0C21065g and YALI0F18502g) or (YALI0F08723g and YALI0F18502g). Reaction included due to orthology and bidirectional BLAST with S. cerevisiae gene, added by getModelFromHomology, manual curated grRules
- glycogen + H2O -> D-glucose in the cytoplasm. glucan 1,4-alpha-glucosidase (EC 2.4.1.25, 3.2.1.33), encoded by YALI0A19074g. Reaction included due to orthology and bidirectional BLAST with S. cerevisiae gene, added by getModelFromHomology
- glycogen + phosphate -> D-glucose 1-phosphate in the cytoplasm. glycogen phosphorylase (EC 2.4.1.1), encoded by YALI0F04169g. Reaction included due to orthology and bidirectional BLAST with S. cerevisiae gene, added by getModelFromHomology

Subsystem: Starch and sucrose metabolism